Biosynthesis of nucleotide sugars - Francisella tularensis subsp. tularensis FSC198
KEGG pathway ftf01250
Organism: Francisella tularensis subsp. tularensis FSC198 (Prokaryotes > Bacteria > other Gammaproteobacteria > Francisella)
The steps and any description are KEGG's general ones. This genome's genes are matched to them by orthology.
Class: Pathway map

[UDP-MurNAc biosynthesis, Fru-6P => UDP-MurNAc (module M00995, complete in this genome)]
Step 1: D-Fructose 6-phosphate => D-Glucosamine 6-phosphate. L-Glutamine + D-Fructose 6-phosphate <=> L-Glutamate + D-Glucosamine 6-phosphate (R00768, EC 2.6.1.16). Catalysed by glutamine---fructose-6-phosphate transaminase (isomerizing): glmS (FTF0388), FTF0599.
Step 2: D-Glucosamine 6-phosphate => alpha-D-Glucosamine 1-phosphate. alpha-D-Glucosamine 1-phosphate <=> D-Glucosamine 6-phosphate (R02060, EC 5.4.2.10). Catalysed by phosphoglucosamine mutase: mrsA (FTF0079).
Step 3: alpha-D-Glucosamine 1-phosphate => N-Acetyl-alpha-D-glucosamine 1-phosphate. Acetyl-CoA + alpha-D-Glucosamine 1-phosphate <=> CoA + N-Acetyl-alpha-D-glucosamine 1-phosphate (R05332, EC 2.3.1.157). Catalysed by bifunctional UDP-N-acetylglucosamine pyrophosphorylase / glucosamine-1-phosphate N-acetyltransferase: glmU (FTF0387).
Step 4: N-Acetyl-alpha-D-glucosamine 1-phosphate => UDP-N-acetyl-alpha-D-glucosamine. UTP + N-Acetyl-alpha-D-glucosamine 1-phosphate <=> Diphosphate + UDP-N-acetyl-alpha-D-glucosamine (R00416, EC 2.7.7.23). Catalysed by bifunctional UDP-N-acetylglucosamine pyrophosphorylase / glucosamine-1-phosphate N-acetyltransferase: glmU.
Step 5: UDP-N-acetyl-alpha-D-glucosamine => UDP-N-acetyl-3-(1-carboxyvinyl)-D-glucosamine. Phosphoenolpyruvate + UDP-N-acetyl-alpha-D-glucosamine <=> UDP-N-acetyl-3-(1-carboxyvinyl)-D-glucosamine + Orthophosphate (R00660, EC 2.5.1.7). Catalysed by UDP-N-acetylglucosamine 1-carboxyvinyltransferase: murA (FTF1305c).
Step 6: UDP-N-acetyl-3-(1-carboxyvinyl)-D-glucosamine => UDP-N-acetylmuramate. UDP-N-acetylmuramate + NAD+ <=> UDP-N-acetyl-3-(1-carboxyvinyl)-D-glucosamine + NADH + H+ (R03191, EC 1.3.1.98). Catalysed by UDP-N-acetylmuramate dehydrogenase: murB (FTF1304c). Alternatively: UDP-N-acetylmuramate + NADP+ <=> UDP-N-acetyl-3-(1-carboxyvinyl)-D-glucosamine + NADPH + H+ (R03192, EC 1.3.1.98). Catalysed by UDP-N-acetylmuramate dehydrogenase: murB.

[CMP-KDO biosynthesis, ribulose-5P => CMP-KDO (module M00063, complete in this genome)]
Step 1: D-Ribulose 5-phosphate => D-Arabinose 5-phosphate. D-Arabinose 5-phosphate <=> D-Ribulose 5-phosphate (R01530, EC 5.3.1.13). Catalysed by arabinose-5-phosphate isomerase: kdsD (FTF0788c).
Step 2: D-Arabinose 5-phosphate => 3-Deoxy-D-manno-octulosonate 8-phosphate. 3-Deoxy-D-manno-octulosonate 8-phosphate + Orthophosphate <=> Phosphoenolpyruvate + D-Arabinose 5-phosphate + H2O (R03254, EC 2.5.1.55). Catalysed by 2-dehydro-3-deoxyphosphooctonate aldolase (KDO 8-P synthase): kdsA (FTF0701).
Step 3: 3-Deoxy-D-manno-octulosonate 8-phosphate => 3-Deoxy-D-manno-octulosonate. 3-Deoxy-D-manno-octulosonate 8-phosphate + H2O <=> 3-Deoxy-D-manno-octulosonate + Orthophosphate (R03350, EC 3.1.3.45). Catalysed by 3-deoxy-D-manno-octulosonate 8-phosphate phosphatase (KDO 8-P phosphatase): yrbI (FTF1027c).
Step 4: 3-Deoxy-D-manno-octulosonate => CMP-3-deoxy-D-manno-octulosonate. CTP + 3-Deoxy-D-manno-octulosonate <=> Diphosphate + CMP-3-deoxy-D-manno-octulosonate (R03351, EC 2.7.7.38). Catalysed by 3-deoxy-manno-octulosonate cytidylyltransferase (CMP-KDO synthetase): kdsB (FTF1478c).

[UDP-GalNAcA biosynthesis, UDP-GlcNAc => UDP-GalNAcA (module M01036, complete in this genome)]
Step 1: UDP-N-acetyl-alpha-D-glucosamine => UDP-N-acetyl-2-amino-2-deoxy-D-glucuronate. UDP-N-acetyl-alpha-D-glucosamine + 2 NAD+ + H2O <=> UDP-N-acetyl-2-amino-2-deoxy-D-glucuronate + 2 NADH + 2 H+ (R00421, EC 1.1.1.136). Catalysed by UDP-N-acetyl-D-glucosamine/UDP-N-acetyl-D-galactosamine dehydrogenase: wbtE (FTF1460c).
Step 2: UDP-N-acetyl-2-amino-2-deoxy-D-glucuronate <=> UDP-N-acetyl-D-galactosaminuronic acid (R08706, EC 5.1.3.45). Catalysed by UDP-N-acetylglucosamine/UDP-N-acetyl-alpha-D-glucosaminouronate 4-epimerase: wbtF (FTF1459c).
Step 3: From the substrate of step 1: UDP-N-acetyl-alpha-D-glucosamine <=> UDP-N-acetyl-D-galactosamine (R00418, EC 5.1.3.7). Catalysed by UDP-N-acetylglucosamine/UDP-N-acetyl-alpha-D-glucosaminouronate 4-epimerase: wbtF.
Step 4: UDP-N-acetyl-D-galactosamine => UDP-N-acetyl-D-galactosaminuronic acid. UDP-N-acetyl-D-galactosamine + 2 NAD+ + H2O <=> UDP-N-acetyl-D-galactosaminuronic acid + 2 NADH + 2 H+ (R06894, EC 1.1.1.-). Catalysed by UDP-N-acetyl-D-glucosamine/UDP-N-acetyl-D-galactosamine dehydrogenase: wbtE.

[UDP-Glc biosynthesis, Glc => UDP-Glc (module M00549, complete in this genome)]
Step 1: alpha-D-Glucose => alpha-D-Glucose 6-phosphate. ATP + alpha-D-Glucose <=> ADP + alpha-D-Glucose 6-phosphate (R01786, EC 2.7.1.2). Catalysed by glucokinase: glk1 (FTF1295c); glucokinase: FTF0932.
Step 2: alpha-D-Glucose 6-phosphate => D-Glucose 1-phosphate. D-Glucose 1-phosphate <=> alpha-D-Glucose 6-phosphate (R00959, EC 5.4.2.2). Catalysed by phosphoglucomutase: pgm (FTF0414).
Step 3: D-Glucose 1-phosphate => UDP-glucose. UTP + D-Glucose 1-phosphate <=> Diphosphate + UDP-glucose (R00289, EC 2.7.7.9). Catalysed by UTP--glucose-1-phosphate uridylyltransferase: galU (FTF0757).

[UDP-Gal biosynthesis, Gal => UDP-Gal (module M00554, complete in this genome)]
Step 1: alpha-D-Galactose => alpha-D-Galactose 1-phosphate. ATP + alpha-D-Galactose <=> ADP + alpha-D-Galactose 1-phosphate (R01092, EC 2.7.1.6). Catalysed by galactokinase: galK (FTF1476).
Step 2: alpha-D-Galactose 1-phosphate => UDP-alpha-D-galactose. UDP-glucose + alpha-D-Galactose 1-phosphate <=> D-Glucose 1-phosphate + UDP-alpha-D-galactose (R00955, EC 2.7.7.12). Catalysed by UDPglucose--hexose-1-phosphate uridylyltransferase: galT (FTF1475).

[dTDP-L-Rha biosynthesis, Glc-1P => dTDP-L-Rha (module M00793, partly present)]
Step 1: D-Glucose 1-phosphate => dTDP-glucose. dTTP + D-Glucose 1-phosphate <=> Diphosphate + dTDP-glucose (R02328, EC 2.7.7.24). Catalysed by glucose-1-phosphate thymidylyltransferase: wbtL (FTF1451c).
Step 2: dTDP-glucose => dTDP-4-oxo-6-deoxy-D-glucose. dTDP-glucose <=> dTDP-4-oxo-6-deoxy-D-glucose + H2O (R06513, EC 4.2.1.46). Catalysed by dTDP-glucose 4,6-dehydratase: wbtM (FTF1450c).
Step 3: dTDP-4-oxo-6-deoxy-D-glucose => dTDP-4-dehydro-beta-L-rhamnose. Reaction R06514. No gene is listed for this step.
Step 4: dTDP-4-dehydro-beta-L-rhamnose => dTDP-L-rhamnose. Reaction R02777. No gene is listed for this step.

[GDP-Man biosynthesis, Man => GDP-Man (module M01015, partly present)]
Step 1: D-Mannose => D-Mannose 6-phosphate. Reaction R01326. No gene is listed for this step.
Step 2: D-Mannose 6-phosphate <=> D-Mannose 1-phosphate (R01818, EC 5.4.2.8). Catalysed by phosphomannomutase: manB (FTF1447c).
Step 3: D-Mannose 1-phosphate => GDP-mannose. GTP + D-Mannose 1-phosphate <=> Diphosphate + GDP-mannose (R00885, EC 2.7.7.13). Catalysed by mannose-1-phosphate guanylyltransferase: manC (FTF1448c).

[Further reactions]
  UDP-N-acetyl-alpha-D-glucosamine => UDP-2-acetamido-4-dehydro-2,6-dideoxyglucose. UDP-N-acetyl-alpha-D-glucosamine <=> UDP-2-acetamido-4-dehydro-2,6-dideoxyglucose + H2O (R10266, EC 4.2.1.135). Catalysed by UDP-N-acetylglucosamine 4,6-dehydratase: wbtA (FTF1464c).
  Sedoheptulose 7-phosphate <=> D-glycero-beta-D-manno-Heptose 7-phosphate (R05645, EC 5.3.1.28). Catalysed by D-sedoheptulose 7-phosphate isomerase: lpcA (FTF1681c).
  Sedoheptulose 7-phosphate <=> D-glycero-alpha-D-manno-Heptose 7-phosphate (R09769, EC 5.3.1.28). Catalysed by D-sedoheptulose 7-phosphate isomerase: lpcA.
  UDP-glucose <=> UDP-alpha-D-galactose (R00291, EC 5.1.3.2). Catalysed by UDP-glucose 4-epimerase: galE (FTF0791).
  alpha-D-Glucose 6-phosphate <=> D-Fructose 6-phosphate (R13199, EC 5.3.1.9). Catalysed by glucose-6-phosphate isomerase: pgi (FTF1315c).
  D-Fructose => D-Fructose 6-phosphate. ATP + D-Fructose <=> ADP + D-Fructose 6-phosphate (R00760, EC 2.7.1.4). Catalysed by fructokinase: cscK (FTF1331).

[Modules complete in this genome]
  CMP-KDO biosynthesis, ribulose-5P => CMP-KDO (M00063)
  UDP-Glc biosynthesis, Glc => UDP-Glc (M00549)
  UDP-Gal biosynthesis, Gal => UDP-Gal (M00554)
  UDP-GlcNAc biosynthesis, prokaryotes, Fru-6P => UDP-GlcNAc (M00909)
  UDP-MurNAc biosynthesis, Fru-6P => UDP-MurNAc (M00995)
  UDP-GalNAcA biosynthesis, UDP-GlcNAc => UDP-GalNAcA (M01036)
